Pathway: Fatty acid metabolism - Klebsiella pneumoniae subsp. pneumoniae KPNIH27
KEGG pathway kpz01212
Organism: Klebsiella pneumoniae subsp. pneumoniae KPNIH27 (Prokaryotes > Bacteria > Enterobacteria > Klebsiella)
Genes are placed on KEGG's reference pathway by orthology. The organism may not use every step.
Only part of this genome's gene assignments is listed here.
Class: Pathway map

## Fatty acid biosynthesis, elongation (module M00083, complete in this genome)
1. Acetyl-[acyl-carrier protein] + Malonyl-[acyl-carrier protein] => Acetoacetyl-[acp]. Acetyl-[acyl-carrier protein] + Malonyl-[acyl-carrier protein] <=> Acetoacetyl-[acp] + CO2 + Acyl-carrier protein (R04355, EC 2.3.1.179, 2.3.1.41). Catalysed by 3-oxoacyl-[acyl-carrier-protein] synthase I: KPNIH27_18070; 3-oxoacyl-[acyl-carrier-protein] synthase II: KPNIH27_09315, KPNIH27_13085.
2. Acetoacetyl-[acp] => (3R)-3-Hydroxybutanoyl-[acyl-carrier protein]. (3R)-3-Hydroxybutanoyl-[acyl-carrier protein] + NADP+ <=> Acetoacetyl-[acp] + NADPH + H+ (R04533, EC 1.1.1.100). Catalysed by 3-oxoacyl-[acyl-carrier protein] reductase: KPNIH27_06745, fabG (KPNIH27_09305), KPNIH27_12775.
3. (3R)-3-Hydroxybutanoyl-[acyl-carrier protein] => But-2-enoyl-[acyl-carrier protein]. (3R)-3-Hydroxybutanoyl-[acyl-carrier protein] <=> But-2-enoyl-[acyl-carrier protein] + H2O (R04428, EC 4.2.1.59). Catalysed by 3-hydroxyacyl-[acyl-carrier protein] dehydratase / trans-2-decenoyl-[acyl-carrier protein] isomerase: KPNIH27_08790; 3-hydroxyacyl-[acyl-carrier-protein] dehydratase: KPNIH27_04440.
4. But-2-enoyl-[acyl-carrier protein] => Butyryl-[acp]. Butyryl-[acp] + NAD+ <=> But-2-enoyl-[acyl-carrier protein] + NADH + H+ (R04429, EC 1.3.1.9). Catalysed by enoyl-[acyl-carrier protein] reductase I: KPNIH27_10635. Alternatively: Butyryl-[acp] + NADP+ <=> But-2-enoyl-[acyl-carrier protein] + NADPH + H+ (R04430, EC 1.3.1.10). Catalysed by enoyl-[acyl-carrier protein] reductase I: KPNIH27_10635.
5. Butyryl-[acp] + Malonyl-[acyl-carrier protein] => 3-Oxohexanoyl-[acp]. Butyryl-[acp] + Malonyl-[acyl-carrier protein] <=> 3-Oxohexanoyl-[acp] + CO2 + Acyl-carrier protein (R04952, EC 2.3.1.179, 2.3.1.41). Catalysed by 3-oxoacyl-[acyl-carrier-protein] synthase I: KPNIH27_18070; 3-oxoacyl-[acyl-carrier-protein] synthase II: KPNIH27_09315, KPNIH27_13085.
6. 3-Oxohexanoyl-[acp] => (3R)-3-Hydroxyhexanoyl-[acyl-carrier protein]. (3R)-3-Hydroxyhexanoyl-[acyl-carrier protein] + NADP+ <=> 3-Oxohexanoyl-[acp] + NADPH + H+ (R04953, EC 1.1.1.100). Catalysed by 3-oxoacyl-[acyl-carrier protein] reductase: KPNIH27_06745, fabG, KPNIH27_12775.
7. (3R)-3-Hydroxyhexanoyl-[acyl-carrier protein] => trans-Hex-2-enoyl-[acp]. (3R)-3-Hydroxyhexanoyl-[acyl-carrier protein] <=> trans-Hex-2-enoyl-[acp] + H2O (R04954, EC 4.2.1.59). Catalysed by 3-hydroxyacyl-[acyl-carrier protein] dehydratase / trans-2-decenoyl-[acyl-carrier protein] isomerase: KPNIH27_08790; 3-hydroxyacyl-[acyl-carrier-protein] dehydratase: KPNIH27_04440.
8. trans-Hex-2-enoyl-[acp] => Hexanoyl-[acp]. Hexanoyl-[acp] + NAD+ <=> trans-Hex-2-enoyl-[acp] + NADH + H+ (R04955, EC 1.3.1.9). Catalysed by enoyl-[acyl-carrier protein] reductase I: KPNIH27_10635. Alternatively: Hexanoyl-[acp] + NADP+ <=> trans-Hex-2-enoyl-[acp] + NADPH + H+ (R04956, EC 1.3.1.10). Catalysed by enoyl-[acyl-carrier protein] reductase I: KPNIH27_10635.
9. Hexanoyl-[acp] + Malonyl-[acyl-carrier protein] => 3-Oxooctanoyl-[acp]. Hexanoyl-[acp] + Malonyl-[acyl-carrier protein] <=> 3-Oxooctanoyl-[acp] + CO2 + Acyl-carrier protein (R04957, EC 2.3.1.179, 2.3.1.41). Catalysed by 3-oxoacyl-[acyl-carrier-protein] synthase I: KPNIH27_18070; 3-oxoacyl-[acyl-carrier-protein] synthase II: KPNIH27_09315, KPNIH27_13085.
10. 3-Oxooctanoyl-[acp] => (3R)-3-Hydroxyoctanoyl-[acyl-carrier protein]. (3R)-3-Hydroxyoctanoyl-[acyl-carrier protein] + NADP+ <=> 3-Oxooctanoyl-[acp] + NADPH + H+ (R04536, EC 1.1.1.100). Catalysed by 3-oxoacyl-[acyl-carrier protein] reductase: KPNIH27_06745, fabG, KPNIH27_12775.
11. (3R)-3-Hydroxyoctanoyl-[acyl-carrier protein] => trans-Oct-2-enoyl-[acp]. (3R)-3-Hydroxyoctanoyl-[acyl-carrier protein] <=> trans-Oct-2-enoyl-[acp] + H2O (R04537, EC 4.2.1.59). Catalysed by 3-hydroxyacyl-[acyl-carrier protein] dehydratase / trans-2-decenoyl-[acyl-carrier protein] isomerase: KPNIH27_08790; 3-hydroxyacyl-[acyl-carrier-protein] dehydratase: KPNIH27_04440.
12. trans-Oct-2-enoyl-[acp] => Octanoyl-[acp]. Octanoyl-[acp] + NAD+ <=> trans-Oct-2-enoyl-[acp] + NADH + H+ (R04958, EC 1.3.1.9). Catalysed by enoyl-[acyl-carrier protein] reductase I: KPNIH27_10635. Alternatively: Octanoyl-[acp] + NADP+ <=> trans-Oct-2-enoyl-[acp] + NADPH + H+ (R04959, EC 1.3.1.10). Catalysed by enoyl-[acyl-carrier protein] reductase I: KPNIH27_10635.
13. Octanoyl-[acp] + Malonyl-[acyl-carrier protein] => 3-Oxodecanoyl-[acp]. Octanoyl-[acp] + Malonyl-[acyl-carrier protein] <=> 3-Oxodecanoyl-[acp] + CO2 + Acyl-carrier protein (R04960, EC 2.3.1.179, 2.3.1.41). Catalysed by 3-oxoacyl-[acyl-carrier-protein] synthase I: KPNIH27_18070; 3-oxoacyl-[acyl-carrier-protein] synthase II: KPNIH27_09315, KPNIH27_13085.
14. 3-Oxodecanoyl-[acp] => (3R)-3-Hydroxydecanoyl-[acyl-carrier protein]. (3R)-3-Hydroxydecanoyl-[acyl-carrier protein] + NADP+ <=> 3-Oxodecanoyl-[acp] + NADPH (R04534, EC 1.1.1.100). Catalysed by 3-oxoacyl-[acyl-carrier protein] reductase: KPNIH27_06745, fabG, KPNIH27_12775.
15. (3R)-3-Hydroxydecanoyl-[acyl-carrier protein] => trans-Dec-2-enoyl-[acp]. (3R)-3-Hydroxydecanoyl-[acyl-carrier protein] <=> trans-Dec-2-enoyl-[acp] + H2O (R04535, EC 4.2.1.59). Catalysed by 3-hydroxyacyl-[acyl-carrier protein] dehydratase / trans-2-decenoyl-[acyl-carrier protein] isomerase: KPNIH27_08790; 3-hydroxyacyl-[acyl-carrier-protein] dehydratase: KPNIH27_04440.
16. trans-Dec-2-enoyl-[acp] => Decanoyl-[acp]. Decanoyl-[acp] + NAD+ <=> trans-Dec-2-enoyl-[acp] + NADH + H+ (R04961, EC 1.3.1.9). Catalysed by enoyl-[acyl-carrier protein] reductase I: KPNIH27_10635. Alternatively: Decanoyl-[acp] + NADP+ <=> trans-Dec-2-enoyl-[acp] + NADPH + H+ (R04962, EC 1.3.1.10). Catalysed by enoyl-[acyl-carrier protein] reductase I: KPNIH27_10635.
17. Decanoyl-[acp] + Malonyl-[acyl-carrier protein] => 3-Oxododecanoyl-[acp]. Decanoyl-[acp] + Malonyl-[acyl-carrier protein] <=> 3-Oxododecanoyl-[acp] + CO2 + Acyl-carrier protein (R04963, EC 2.3.1.179, 2.3.1.41). Catalysed by 3-oxoacyl-[acyl-carrier-protein] synthase I: KPNIH27_18070; 3-oxoacyl-[acyl-carrier-protein] synthase II: KPNIH27_09315, KPNIH27_13085.
18. 3-Oxododecanoyl-[acp] => (3R)-3-Hydroxydodecanoyl-[acyl-carrier protein]. (3R)-3-Hydroxydodecanoyl-[acyl-carrier protein] + NADP+ <=> 3-Oxododecanoyl-[acp] + NADPH + H+ (R04964, EC 1.1.1.100). Catalysed by 3-oxoacyl-[acyl-carrier protein] reductase: KPNIH27_06745, fabG, KPNIH27_12775.
19. (3R)-3-Hydroxydodecanoyl-[acyl-carrier protein] => trans-Dodec-2-enoyl-[acp]. (3R)-3-Hydroxydodecanoyl-[acyl-carrier protein] <=> trans-Dodec-2-enoyl-[acp] + H2O (R04965, EC 4.2.1.59). Catalysed by 3-hydroxyacyl-[acyl-carrier protein] dehydratase / trans-2-decenoyl-[acyl-carrier protein] isomerase: KPNIH27_08790; 3-hydroxyacyl-[acyl-carrier-protein] dehydratase: KPNIH27_04440.
20. trans-Dodec-2-enoyl-[acp] => Dodecanoyl-[acyl-carrier protein]. Dodecanoyl-[acyl-carrier protein] + NAD+ <=> trans-Dodec-2-enoyl-[acp] + NADH + H+ (R04724, EC 1.3.1.9). Catalysed by enoyl-[acyl-carrier protein] reductase I: KPNIH27_10635. Alternatively: Dodecanoyl-[acyl-carrier protein] + NADP+ <=> trans-Dodec-2-enoyl-[acp] + NADPH + H+ (R04725, EC 1.3.1.10). Catalysed by enoyl-[acyl-carrier protein] reductase I: KPNIH27_10635.
21. Dodecanoyl-[acyl-carrier protein] + Malonyl-[acyl-carrier protein] => 3-Oxotetradecanoyl-[acp]. Dodecanoyl-[acyl-carrier protein] + Malonyl-[acyl-carrier protein] <=> 3-Oxotetradecanoyl-[acp] + CO2 + Acyl-carrier protein (R04726, EC 2.3.1.179, 2.3.1.41). Catalysed by 3-oxoacyl-[acyl-carrier-protein] synthase I: KPNIH27_18070; 3-oxoacyl-[acyl-carrier-protein] synthase II: KPNIH27_09315, KPNIH27_13085.
22. 3-Oxotetradecanoyl-[acp] => (3R)-3-Hydroxytetradecanoyl-[acyl-carrier protein]. (3R)-3-Hydroxytetradecanoyl-[acyl-carrier protein] + NADP+ <=> 3-Oxotetradecanoyl-[acp] + NADPH + H+ (R04566, EC 1.1.1.100). Catalysed by 3-oxoacyl-[acyl-carrier protein] reductase: KPNIH27_06745, fabG, KPNIH27_12775.
23. (3R)-3-Hydroxytetradecanoyl-[acyl-carrier protein] => trans-Tetradec-2-enoyl-[acp]. (3R)-3-Hydroxytetradecanoyl-[acyl-carrier protein] <=> trans-Tetradec-2-enoyl-[acp] + H2O (R04568, EC 4.2.1.59). Catalysed by 3-hydroxyacyl-[acyl-carrier protein] dehydratase / trans-2-decenoyl-[acyl-carrier protein] isomerase: KPNIH27_08790; 3-hydroxyacyl-[acyl-carrier-protein] dehydratase: KPNIH27_04440.
24. trans-Tetradec-2-enoyl-[acp] => Tetradecanoyl-[acp]. Tetradecanoyl-[acp] + NAD+ <=> trans-Tetradec-2-enoyl-[acp] + NADH + H+ (R04966, EC 1.3.1.9). Catalysed by enoyl-[acyl-carrier protein] reductase I: KPNIH27_10635. Alternatively: Tetradecanoyl-[acp] + NADP+ <=> trans-Tetradec-2-enoyl-[acp] + NADPH + H+ (R04967, EC 1.3.1.10). Catalysed by enoyl-[acyl-carrier protein] reductase I: KPNIH27_10635.
25. Tetradecanoyl-[acp] + Malonyl-[acyl-carrier protein] => 3-Oxohexadecanoyl-[acp]. Tetradecanoyl-[acp] + Malonyl-[acyl-carrier protein] <=> 3-Oxohexadecanoyl-[acp] + CO2 + Acyl-carrier protein (R04968, EC 2.3.1.179, 2.3.1.41). Catalysed by 3-oxoacyl-[acyl-carrier-protein] synthase I: KPNIH27_18070; 3-oxoacyl-[acyl-carrier-protein] synthase II: KPNIH27_09315, KPNIH27_13085.
26. 3-Oxohexadecanoyl-[acp] => (3R)-3-Hydroxypalmitoyl-[acyl-carrier protein]. (3R)-3-Hydroxypalmitoyl-[acyl-carrier protein] + NADP+ <=> 3-Oxohexadecanoyl-[acp] + NADPH + H+ (R04543, EC 1.1.1.100). Catalysed by 3-oxoacyl-[acyl-carrier protein] reductase: KPNIH27_06745, fabG, KPNIH27_12775.
27. (3R)-3-Hydroxypalmitoyl-[acyl-carrier protein] => trans-Hexadec-2-enoyl-[acp]. (3R)-3-Hydroxypalmitoyl-[acyl-carrier protein] <=> trans-Hexadec-2-enoyl-[acp] + H2O (R04544, EC 4.2.1.59). Catalysed by 3-hydroxyacyl-[acyl-carrier protein] dehydratase / trans-2-decenoyl-[acyl-carrier protein] isomerase: KPNIH27_08790; 3-hydroxyacyl-[acyl-carrier-protein] dehydratase: KPNIH27_04440.
28. trans-Hexadec-2-enoyl-[acp] => Hexadecanoyl-[acp]. Hexadecanoyl-[acp] + NAD+ <=> trans-Hexadec-2-enoyl-[acp] + NADH + H+ (R04969, EC 1.3.1.9). Catalysed by enoyl-[acyl-carrier protein] reductase I: KPNIH27_10635. Alternatively: Hexadecanoyl-[acp] + NADP+ <=> trans-Hexadec-2-enoyl-[acp] + NADPH + H+ (R04970, EC 1.3.1.10). Catalysed by enoyl-[acyl-carrier protein] reductase I: KPNIH27_10635.

## beta-Oxidation (module M00087, complete in this genome)
1. Palmitoyl-CoA => trans-Hexadec-2-enoyl-CoA. Palmitoyl-CoA + FAD <=> trans-Hexadec-2-enoyl-CoA + FADH2 (R01279, EC 1.3.99.-). Catalysed by acyl-CoA dehydrogenase: fadE (KPNIH27_04660).
2. trans-Hexadec-2-enoyl-CoA <=> (S)-3-Hydroxyhexadecanoyl-CoA. (S)-3-Hydroxyhexadecanoyl-CoA <=> trans-Hexadec-2-enoyl-CoA + H2O (R04738, EC 4.2.1.17). Catalysed by enoyl-CoA hydratase: KPNIH27_11575; 3-hydroxyacyl-CoA dehydrogenase / enoyl-CoA hydratase / 3-hydroxybutyryl-CoA epimerase: fadJ (KPNIH27_18120); 3-hydroxyacyl-CoA dehydrogenase / enoyl-CoA hydratase / 3-hydroxybutyryl-CoA epimerase / enoyl-CoA isomerase: fadB (KPNIH27_01015).
3. (S)-3-Hydroxyhexadecanoyl-CoA <=> 3-Oxopalmitoyl-CoA. (S)-3-Hydroxyhexadecanoyl-CoA + NAD+ <=> 3-Oxopalmitoyl-CoA + NADH + H+ (R04737, EC 1.1.1.35). Catalysed by 3-hydroxyacyl-CoA dehydrogenase / enoyl-CoA hydratase / 3-hydroxybutyryl-CoA epimerase: fadJ; 3-hydroxyacyl-CoA dehydrogenase / enoyl-CoA hydratase / 3-hydroxybutyryl-CoA epimerase / enoyl-CoA isomerase: fadB.
4. 3-Oxopalmitoyl-CoA <=> Tetradecanoyl-CoA + Acetyl-CoA. Tetradecanoyl-CoA + Acetyl-CoA <=> CoA + 3-Oxopalmitoyl-CoA (R03991, EC 2.3.1.16). Catalysed by acetyl-CoA acyltransferase: fadA (KPNIH27_01010), fadI (KPNIH27_18125).
5. Tetradecanoyl-CoA => trans-Tetradec-2-enoyl-CoA. Tetradecanoyl-CoA + FAD <=> trans-Tetradec-2-enoyl-CoA + FADH2 (R03990, EC 1.3.99.-). Catalysed by acyl-CoA dehydrogenase: fadE.
6. trans-Tetradec-2-enoyl-CoA <=> (S)-3-Hydroxytetradecanoyl-CoA. (S)-3-Hydroxytetradecanoyl-CoA <=> trans-Tetradec-2-enoyl-CoA + H2O (R04740, EC 4.2.1.17). Catalysed by enoyl-CoA hydratase: KPNIH27_11575; 3-hydroxyacyl-CoA dehydrogenase / enoyl-CoA hydratase / 3-hydroxybutyryl-CoA epimerase: fadJ; 3-hydroxyacyl-CoA dehydrogenase / enoyl-CoA hydratase / 3-hydroxybutyryl-CoA epimerase / enoyl-CoA isomerase: fadB.
7. (S)-3-Hydroxytetradecanoyl-CoA <=> 3-Oxotetradecanoyl-CoA. (S)-3-Hydroxytetradecanoyl-CoA + NAD+ <=> 3-Oxotetradecanoyl-CoA + NADH (R04739, EC 1.1.1.35). Catalysed by 3-hydroxyacyl-CoA dehydrogenase / enoyl-CoA hydratase / 3-hydroxybutyryl-CoA epimerase: fadJ; 3-hydroxyacyl-CoA dehydrogenase / enoyl-CoA hydratase / 3-hydroxybutyryl-CoA epimerase / enoyl-CoA isomerase: fadB.
8. 3-Oxotetradecanoyl-CoA <=> Lauroyl-CoA + Acetyl-CoA. Lauroyl-CoA + Acetyl-CoA <=> CoA + 3-Oxotetradecanoyl-CoA (R03858, EC 2.3.1.16). Catalysed by acetyl-CoA acyltransferase: fadA, fadI.
9. Lauroyl-CoA => 2-trans-Dodecenoyl-CoA. Lauroyl-CoA + FAD <=> 2-trans-Dodecenoyl-CoA + FADH2 (R03857, EC 1.3.99.-). Catalysed by acyl-CoA dehydrogenase: fadE.
10. 2-trans-Dodecenoyl-CoA <=> (S)-3-Hydroxydodecanoyl-CoA. (S)-3-Hydroxydodecanoyl-CoA <=> 2-trans-Dodecenoyl-CoA + H2O (R04170, EC 4.2.1.17). Catalysed by enoyl-CoA hydratase: KPNIH27_11575; 3-hydroxyacyl-CoA dehydrogenase / enoyl-CoA hydratase / 3-hydroxybutyryl-CoA epimerase: fadJ; 3-hydroxyacyl-CoA dehydrogenase / enoyl-CoA hydratase / 3-hydroxybutyryl-CoA epimerase / enoyl-CoA isomerase: fadB.
11. (S)-3-Hydroxydodecanoyl-CoA <=> 3-Oxododecanoyl-CoA. (S)-3-Hydroxydodecanoyl-CoA + NAD+ <=> 3-Oxododecanoyl-CoA + NADH + H+ (R04741, EC 1.1.1.35). Catalysed by 3-hydroxyacyl-CoA dehydrogenase / enoyl-CoA hydratase / 3-hydroxybutyryl-CoA epimerase: fadJ; 3-hydroxyacyl-CoA dehydrogenase / enoyl-CoA hydratase / 3-hydroxybutyryl-CoA epimerase / enoyl-CoA isomerase: fadB.
12. 3-Oxododecanoyl-CoA <=> Decanoyl-CoA + Acetyl-CoA. Decanoyl-CoA + Acetyl-CoA <=> CoA + 3-Oxododecanoyl-CoA (R04742, EC 2.3.1.16). Catalysed by acetyl-CoA acyltransferase: fadA, fadI.
13. Decanoyl-CoA => trans-Dec-2-enoyl-CoA. Decanoyl-CoA + FAD <=> trans-Dec-2-enoyl-CoA + FADH2 (R04754, EC 1.3.99.-). Catalysed by acyl-CoA dehydrogenase: fadE.
14. trans-Dec-2-enoyl-CoA <=> (S)-Hydroxydecanoyl-CoA. (S)-Hydroxydecanoyl-CoA <=> trans-Dec-2-enoyl-CoA + H2O (R04744, EC 4.2.1.17). Catalysed by enoyl-CoA hydratase: KPNIH27_11575; 3-hydroxyacyl-CoA dehydrogenase / enoyl-CoA hydratase / 3-hydroxybutyryl-CoA epimerase: fadJ; 3-hydroxyacyl-CoA dehydrogenase / enoyl-CoA hydratase / 3-hydroxybutyryl-CoA epimerase / enoyl-CoA isomerase: fadB.
15. (S)-Hydroxydecanoyl-CoA <=> 3-Oxodecanoyl-CoA. Reaction R04743.
16. 3-Oxodecanoyl-CoA <=> Octanoyl-CoA + Acetyl-CoA. Octanoyl-CoA + Acetyl-CoA <=> CoA + 3-Oxodecanoyl-CoA (R03778, EC 2.3.1.16). Catalysed by acetyl-CoA acyltransferase: fadA, fadI.
17. Octanoyl-CoA => trans-Oct-2-enoyl-CoA. Octanoyl-CoA + FAD <=> trans-Oct-2-enoyl-CoA + FADH2 (R03777, EC 1.3.99.-). Catalysed by acyl-CoA dehydrogenase: fadE.
18. trans-Oct-2-enoyl-CoA <=> (S)-3-Hydroxyoctanoyl-CoA. (S)-3-Hydroxyoctanoyl-CoA <=> trans-Oct-2-enoyl-CoA + H2O (R04746, EC 4.2.1.17). Catalysed by enoyl-CoA hydratase: KPNIH27_11575; 3-hydroxyacyl-CoA dehydrogenase / enoyl-CoA hydratase / 3-hydroxybutyryl-CoA epimerase: fadJ; 3-hydroxyacyl-CoA dehydrogenase / enoyl-CoA hydratase / 3-hydroxybutyryl-CoA epimerase / enoyl-CoA isomerase: fadB.
19. (S)-3-Hydroxyoctanoyl-CoA <=> 3-Oxooctanoyl-CoA. (S)-3-Hydroxyoctanoyl-CoA + NAD+ <=> 3-Oxooctanoyl-CoA + NADH + H+ (R04745, EC 1.1.1.35). Catalysed by 3-hydroxyacyl-CoA dehydrogenase / enoyl-CoA hydratase / 3-hydroxybutyryl-CoA epimerase: fadJ; 3-hydroxyacyl-CoA dehydrogenase / enoyl-CoA hydratase / 3-hydroxybutyryl-CoA epimerase / enoyl-CoA isomerase: fadB.
20. 3-Oxooctanoyl-CoA <=> Hexanoyl-CoA + Acetyl-CoA. Hexanoyl-CoA + Acetyl-CoA <=> CoA + 3-Oxooctanoyl-CoA (R04747, EC 2.3.1.16). Catalysed by acetyl-CoA acyltransferase: fadA, fadI.
21. Hexanoyl-CoA => trans-Hex-2-enoyl-CoA. Hexanoyl-CoA + FAD <=> trans-Hex-2-enoyl-CoA + FADH2 (R04751, EC 1.3.99.-). Catalysed by acyl-CoA dehydrogenase: fadE.
22. trans-Hex-2-enoyl-CoA <=> (S)-Hydroxyhexanoyl-CoA. (S)-Hydroxyhexanoyl-CoA <=> trans-Hex-2-enoyl-CoA + H2O (R04749, EC 4.2.1.17). Catalysed by enoyl-CoA hydratase: KPNIH27_11575; 3-hydroxyacyl-CoA dehydrogenase / enoyl-CoA hydratase / 3-hydroxybutyryl-CoA epimerase: fadJ; 3-hydroxyacyl-CoA dehydrogenase / enoyl-CoA hydratase / 3-hydroxybutyryl-CoA epimerase / enoyl-CoA isomerase: fadB.
23. (S)-Hydroxyhexanoyl-CoA <=> 3-Oxohexanoyl-CoA. (S)-Hydroxyhexanoyl-CoA + NAD+ <=> 3-Oxohexanoyl-CoA + NADH + H+ (R04748, EC 1.1.1.35). Catalysed by 3-hydroxyacyl-CoA dehydrogenase / enoyl-CoA hydratase / 3-hydroxybutyryl-CoA epimerase: fadJ; 3-hydroxyacyl-CoA dehydrogenase / enoyl-CoA hydratase / 3-hydroxybutyryl-CoA epimerase / enoyl-CoA isomerase: fadB.
24. 3-Oxohexanoyl-CoA <=> Butanoyl-CoA + Acetyl-CoA. Acetyl-CoA + Butanoyl-CoA <=> CoA + 3-Oxohexanoyl-CoA (R01177, EC 2.3.1.16, 2.3.1.9). Catalysed by acetyl-CoA C-acetyltransferase: KPNIH27_12770, KPNIH27_14525, KPNIH27_21000; acetyl-CoA acyltransferase: fadA, fadI.
25. Butanoyl-CoA <=> Crotonoyl-CoA. Butanoyl-CoA + FAD <=> FADH2 + Crotonoyl-CoA (R01175, EC 1.3.99.-). Catalysed by acyl-CoA dehydrogenase: fadE.
26. Crotonoyl-CoA <=> (S)-3-Hydroxybutanoyl-CoA. (S)-3-Hydroxybutanoyl-CoA <=> Crotonoyl-CoA + H2O (R03026, EC 4.2.1.17). Catalysed by enoyl-CoA hydratase: KPNIH27_11575; 3-hydroxyacyl-CoA dehydrogenase / enoyl-CoA hydratase / 3-hydroxybutyryl-CoA epimerase: fadJ; 3-hydroxyacyl-CoA dehydrogenase / enoyl-CoA hydratase / 3-hydroxybutyryl-CoA epimerase / enoyl-CoA isomerase: fadB.
27. (S)-3-Hydroxybutanoyl-CoA <=> Acetoacetyl-CoA. (S)-3-Hydroxybutanoyl-CoA + NAD+ <=> Acetoacetyl-CoA + NADH + H+ (R01975, EC 1.1.1.35). Catalysed by 3-hydroxyacyl-CoA dehydrogenase / enoyl-CoA hydratase / 3-hydroxybutyryl-CoA epimerase: fadJ; 3-hydroxyacyl-CoA dehydrogenase / enoyl-CoA hydratase / 3-hydroxybutyryl-CoA epimerase / enoyl-CoA isomerase: fadB.
28. Acetoacetyl-CoA <=> Acetyl-CoA. 2 Acetyl-CoA <=> CoA + Acetoacetyl-CoA (R00238, EC 2.3.1.16, 2.3.1.9). Catalysed by acetyl-CoA C-acetyltransferase: KPNIH27_12770, KPNIH27_14525, KPNIH27_21000; acetyl-CoA acyltransferase: fadA, fadI.

## Fatty acid biosynthesis, initiation (module M00082, complete in this genome)
1. Acetyl-CoA => Malonyl-CoA. ATP + Acetyl-CoA + HCO3- <=> ADP + Orthophosphate + Malonyl-CoA (R00742, EC 6.4.1.2). Catalysed by acetyl-CoA carboxylase, biotin carboxylase subunit: KPNIH27_22920; acetyl-CoA carboxylase carboxyl transferase subunit alpha: KPNIH27_04465; acetyl-CoA carboxylase carboxyl transferase subunit beta: KPNIH27_18035; acetyl-CoA carboxylase biotin carboxyl carrier protein: KPNIH27_22915.
2. Malonyl-CoA => Malonyl-[acyl-carrier protein]. Malonyl-CoA + Acyl-carrier protein <=> CoA + Malonyl-[acyl-carrier protein] (R01626, EC 2.3.1.39). Catalysed by [acyl-carrier-protein] S-malonyltransferase: KPNIH27_09300.
3. From the substrate of step 1: Acetyl-CoA => Acetyl-[acyl-carrier protein]. Reaction R01624.
4. Acetyl-[acyl-carrier protein] + Malonyl-[acyl-carrier protein] => Acetoacetyl-[acp]. Reaction R04355 (KPNIH27_18070, KPNIH27_09315, KPNIH27_13085), as in step 1 of module M00083.
- Alternative to steps 3-4: Acetyl-CoA + Malonyl-[acyl-carrier protein] => Acetoacetyl-[acp]. Acetyl-CoA + Malonyl-[acyl-carrier protein] <=> Acetoacetyl-[acp] + CoA + CO2 (R10707, EC 2.3.1.180). Catalysed by 3-oxoacyl-[acyl-carrier-protein] synthase III: KPNIH27_09295.

## Further reactions
- Hexadecanoic acid => Palmitoyl-CoA. ATP + Hexadecanoic acid + CoA <=> AMP + Palmitoyl-CoA + Diphosphate (R01280, EC 6.2.1.3). Catalysed by long-chain-fatty-acid---CoA ligase: KPNIH27_16120.
- Hexadecanoyl-[acp] => 3-Oxostearoyl-[acp]. Hexadecanoyl-[acp] + Malonyl-[acyl-carrier protein] <=> 3-Oxostearoyl-[acp] + Acyl-carrier protein + CO2 (R07762, EC 2.3.1.179, 2.3.1.41). Catalysed by 3-oxoacyl-[acyl-carrier-protein] synthase I: KPNIH27_18070; 3-oxoacyl-[acyl-carrier-protein] synthase II: KPNIH27_09315, KPNIH27_13085.
- 3-Oxostearoyl-[acp] => (3R)-3-Hydroxyoctadecanoyl-[acyl-carrier protein]. 3-Oxostearoyl-[acp] + NADPH + H+ <=> (3R)-3-Hydroxyoctadecanoyl-[acyl-carrier protein] + NADP+ (R07763, EC 1.1.1.100). Catalysed by 3-oxoacyl-[acyl-carrier protein] reductase: KPNIH27_06745, fabG, KPNIH27_12775.
- (3R)-3-Hydroxyoctadecanoyl-[acyl-carrier protein] => (2E)-Octadecenoyl-[acp]. (3R)-3-Hydroxyoctadecanoyl-[acyl-carrier protein] <=> (2E)-Octadecenoyl-[acp] + H2O (R07764, EC 2.3.1.-, 4.2.1.-). Catalysed by 3-hydroxyacyl-[acyl-carrier-protein] dehydratase: KPNIH27_04440.
- (2E)-Octadecenoyl-[acp] => Octadecanoyl-[acyl-carrier protein]. (2E)-Octadecenoyl-[acp] + NADH + H+ <=> Octadecanoyl-[acyl-carrier protein] + NAD+ (R07765, EC 1.3.1.9). Catalysed by enoyl-[acyl-carrier protein] reductase I: KPNIH27_10635.

## Modules complete in this genome
- beta-Oxidation, acyl-CoA synthesis (M00086)
- Fatty acid biosynthesis, initiation (M00082)
- Fatty acid biosynthesis, elongation (M00083)
- beta-Oxidation (M00087)
